The Consensus Genome-Scale Metabolic Model of Yeast (hongzhonglu/digital_cell_course): Glycerolipid metabolism
Organism: Saccharomyces cerevisiae S288C
42 reactions and 18 genes.

reaction | equation | compartment | EC | gene rule | PMID
r_0164: alcohol dehydrogenase (glycerol, NADP) | D-glyceraldehyde + H+ + NADPH => glycerol + NADP(+) | cytoplasm | 1.1.1.-, 1.1.1.21 | YPR1 [YDR368W] or GRE3 [YHR104W] | 12210903
r_0488: glycerol kinase | ATP + glycerol => ADP + glycerol 3-phosphate + H+ | cytoplasm | 2.7.1.30 | GUT1 [YHL032C] | -
r_0489: glycerol-3-phosphatase | glycerol 3-phosphate + H2O => glycerol + phosphate | cytoplasm | 3.1.3.21 | GPP2 [YER062C] or GPP1 [YIL053W] | -
r_2308: glycerol-3-phosphate acyltransferase (16:0), ER membrane | 2 H+ + palmitoyl-CoA + glycerol 3-phosphate => CoA + 1-acyl-sn-glycerol 3-phosphate (16:0) | endoplasmic reticulum membrane | 2.3.1.15, 2.3.1.42 | SCT1 [YBL011W] or GPT2 [YKR067W] | 22345606
r_2332: 1-acyl-sn-glycerol-3-phosphate acyltransferase (1-16:0, 2-16:1), ER membrane | palmitoleoyl-CoA(4-) + 1-acyl-sn-glycerol 3-phosphate (16:0) => CoA + phosphatidate (1-16:0, 2-16:1) | endoplasmic reticulum membrane | 2.3.1.23, 2.3.1.51 | ALE1 [YOR175C] | 22345606
r_2333: 1-acyl-sn-glycerol-3-phosphate acyltransferase (1-16:0, 2-18:1), ER membrane | oleoyl-CoA + 1-acyl-sn-glycerol 3-phosphate (16:0) => CoA + phosphatidate (1-16:0, 2-18:1) | endoplasmic reticulum membrane | 2.3.1.23, 2.3.1.51 | SLC1 [YDL052C] or ALE1 [YOR175C] | 22345606
r_2309: glycerol-3-phosphate acyltransferase (16:1), ER membrane | 2 H+ + palmitoleoyl-CoA(4-) + glycerol 3-phosphate => CoA + 1-acyl-sn-glycerol 3-phosphate (16:1) | endoplasmic reticulum membrane | 2.3.1.15, 2.3.1.42 | SCT1 [YBL011W] or GPT2 [YKR067W] | 22345606
r_2334: 1-acyl-sn-glycerol-3-phosphate acyltransferase (1-16:1, 2-16:1), ER membrane | palmitoleoyl-CoA(4-) + 1-acyl-sn-glycerol 3-phosphate (16:1) => CoA + phosphatidate (1-16:1, 2-16:1) | endoplasmic reticulum membrane | 2.3.1.23, 2.3.1.51 | ALE1 [YOR175C] | 22345606
r_2346: PA phosphatase (1-16:1, 2-16:1), ER membrane | H2O + phosphatidate (1-16:1, 2-16:1) => 2 H+ + phosphate + diglyceride (1-16:1, 2-16:1) | endoplasmic reticulum membrane | 3.1.3.4 | PAH1 [YMR165C] | 22345606
r_2378: diacylglycerol acyltransferase (1-16:1, 2-16:1, 3-16:1), ER membrane | palmitoleoyl-CoA(4-) + diglyceride (1-16:1, 2-16:1) => CoA + triglyceride (1-16:1, 2-16:1, 3-16:1) | endoplasmic reticulum membrane | 2.3.1.20, 2.3.1.22, 2.3.1.26 | ARE1 [YCR048W] or ARE2 [YNR019W] or DGA1 [YOR245C] | 22345606
r_2386: diacylglycerol acyltransferase (1-16:1, 2-16:1, 3-18:0), ER membrane | stearoyl-CoA + diglyceride (1-16:1, 2-16:1) => CoA + triglyceride (1-16:1, 2-16:1, 3-18:0) | endoplasmic reticulum membrane | 2.3.1.20, 2.3.1.22, 2.3.1.26 | ARE1 [YCR048W] or ARE2 [YNR019W] or DGA1 [YOR245C] | 22345606
r_2335: 1-acyl-sn-glycerol-3-phosphate acyltransferase (1-16:1, 2-18:1), ER membrane | oleoyl-CoA + 1-acyl-sn-glycerol 3-phosphate (16:1) => CoA + phosphatidate (1-16:1, 2-18:1) | endoplasmic reticulum membrane | 2.3.1.23, 2.3.1.51 | SLC1 [YDL052C] or ALE1 [YOR175C] | 22345606
r_2310: glycerol-3-phosphate acyltransferase (18:0), ER membrane | 2 H+ + stearoyl-CoA + glycerol 3-phosphate => CoA + 1-acyl-sn-glycerol 3-phosphate (18:0) | endoplasmic reticulum membrane | 2.3.1.15, 2.3.1.42 | GPT2 [YKR067W] | 22345606
r_2336: 1-acyl-sn-glycerol-3-phosphate acyltransferase (1-18:0, 2-16:1), ER membrane | palmitoleoyl-CoA(4-) + 1-acyl-sn-glycerol 3-phosphate (18:0) => CoA + phosphatidate (1-18:0, 2-16:1) | endoplasmic reticulum membrane | 2.3.1.23, 2.3.1.51 | ALE1 [YOR175C] | 22345606
r_2337: 1-acyl-sn-glycerol-3-phosphate acyltransferase (1-18:0, 2-18:1), ER membrane | oleoyl-CoA + 1-acyl-sn-glycerol 3-phosphate (18:0) => CoA + phosphatidate (1-18:0, 2-18:1) | endoplasmic reticulum membrane | 2.3.1.23, 2.3.1.51 | SLC1 [YDL052C] or ALE1 [YOR175C] | 22345606
r_2312: dihydroxyacetone phosphate acyltransferase (16:0), ER membrane | 2 H+ + palmitoyl-CoA + dihydroxyacetone phosphate => CoA + acylglycerone phosphate (16:0) | endoplasmic reticulum membrane | 2.3.1.15, 2.3.1.42 | SCT1 [YBL011W] or GPT2 [YKR067W] | 22345606
r_2313: dihydroxyacetone phosphate acyltransferase (16:1), ER membrane | 2 H+ + palmitoleoyl-CoA(4-) + dihydroxyacetone phosphate => CoA + acylglycerone phosphate (16:1) | endoplasmic reticulum membrane | 2.3.1.15, 2.3.1.42 | SCT1 [YBL011W] or GPT2 [YKR067W] | 22345606
r_2339: 1-acyl-sn-glycerol-3-phosphate acyltransferase (1-18:1, 2-18:1), ER membrane | oleoyl-CoA + 1-acyl-sn-glycerol 3-phosphate (18:1) => CoA + phosphatidate (1-18:1, 2-18:1) | endoplasmic reticulum membrane | 2.3.1.23, 2.3.1.51 | SLC1 [YDL052C] or ALE1 [YOR175C] | 22345606
r_2340: 1-acyl-sn-glycerol-3-phosphate acyltransferase (1-16:0, 2-18:1), lipid particle | oleoyl-CoA + 1-acyl-sn-glycerol 3-phosphate (16:0) => CoA + phosphatidate (1-16:0, 2-18:1) | lipid particle | 2.3.1.51, 3.1.1.3 | SLC1 [YDL052C] or TGL4 [YKR089C] or TGL5 [YOR081C] | 22345606
r_2341: 1-acyl-sn-glycerol-3-phosphate acyltransferase (1-16:1, 2-18:1), lipid particle | oleoyl-CoA + 1-acyl-sn-glycerol 3-phosphate (16:1) => CoA + phosphatidate (1-16:1, 2-18:1) | lipid particle | 2.3.1.51, 3.1.1.3 | SLC1 [YDL052C] or TGL4 [YKR089C] or TGL5 [YOR081C] | 22345606
r_2342: 1-acyl-sn-glycerol-3-phosphate acyltransferase (1-18:0, 2-18:1), lipid particle | oleoyl-CoA + 1-acyl-sn-glycerol 3-phosphate (18:0) => CoA + phosphatidate (1-18:0, 2-18:1) | lipid particle | 2.3.1.51, 3.1.1.3 | SLC1 [YDL052C] or TGL4 [YKR089C] or TGL5 [YOR081C] | 22345606
r_2343: 1-acyl-sn-glycerol-3-phosphate acyltransferase (1-18:1, 2-18:1), lipid particle | oleoyl-CoA + 1-acyl-sn-glycerol 3-phosphate (18:1) => CoA + phosphatidate (1-18:1, 2-18:1) | lipid particle | 2.3.1.51, 3.1.1.3 | SLC1 [YDL052C] or TGL4 [YKR089C] or TGL5 [YOR081C] | 22345606
r_3332: PA kinase (1-16:0, 2-16:1), Golgi membrane | phosphatidate (1-16:0, 2-16:1) + H+ + ATP <=> ADP + 1,2-diacylglycerol 3-diphosphate (1-16:0, 2-16:1) | Golgi membrane | - | - | -
r_3333: PA kinase (1-16:1, 2-16:1), Golgi membrane | phosphatidate (1-16:1, 2-16:1) + H+ + ATP <=> ADP + 1,2-diacylglycerol 3-diphosphate (1-16:1, 2-16:1) | Golgi membrane | - | - | -
r_3334: PA kinase (1-18:0, 2-16:1), Golgi membrane | phosphatidate (1-18:0, 2-16:1) + H+ + ATP <=> ADP + 1,2-diacylglycerol 3-diphosphate (1-18:0, 2-16:1) | Golgi membrane | - | - | -
r_3335: PA kinase (1-18:1, 2-16:1), Golgi membrane | phosphatidate (1-18:1, 2-16:1) + H+ + ATP <=> ADP + 1,2-diacylglycerol 3-diphosphate (1-18:1, 2-16:1) | Golgi membrane | - | - | -
r_3336: PA kinase (1-16:0, 2-18:1), Golgi membrane | phosphatidate (1-16:0, 2-18:1) + H+ + ATP <=> ADP + 1,2-diacylglycerol 3-diphosphate (1-16:0, 2-18:1) | Golgi membrane | - | - | -
r_3337: PA kinase (1-16:1, 2-18:1), Golgi membrane | phosphatidate (1-16:1, 2-18:1) + H+ + ATP <=> ADP + 1,2-diacylglycerol 3-diphosphate (1-16:1, 2-18:1) | Golgi membrane | - | - | -
r_3338: PA kinase (1-18:0, 2-18:1), Golgi membrane | phosphatidate (1-18:0, 2-18:1) + H+ + ATP <=> ADP + 1,2-diacylglycerol 3-diphosphate (1-18:0, 2-18:1) | Golgi membrane | - | - | -
r_3339: PA kinase (1-18:1, 2-18:1), Golgi membrane | phosphatidate (1-18:1, 2-18:1) + H+ + ATP <=> ADP + 1,2-diacylglycerol 3-diphosphate (1-18:1, 2-18:1) | Golgi membrane | - | - | -
r_3340: PA kinase (1-16:0, 2-16:1), vacuolar membrane | phosphatidate (1-16:0, 2-16:1) + H+ + ATP <=> ADP + 1,2-diacylglycerol 3-diphosphate (1-16:0, 2-16:1) | vacuolar membrane | - | - | -
r_3341: PA kinase (1-16:1, 2-16:1), vacuolar membrane | phosphatidate (1-16:1, 2-16:1) + H+ + ATP <=> ADP + 1,2-diacylglycerol 3-diphosphate (1-16:1, 2-16:1) | vacuolar membrane | - | - | -
r_3342: PA kinase (1-18:0, 2-16:1), vacuolar membrane | phosphatidate (1-18:0, 2-16:1) + H+ + ATP <=> ADP + 1,2-diacylglycerol 3-diphosphate (1-18:0, 2-16:1) | vacuolar membrane | - | - | -
r_3343: PA kinase (1-18:1, 2-16:1), vacuolar membrane | phosphatidate (1-18:1, 2-16:1) + H+ + ATP <=> ADP + 1,2-diacylglycerol 3-diphosphate (1-18:1, 2-16:1) | vacuolar membrane | - | - | -
r_3344: PA kinase (1-16:0, 2-18:1), vacuolar membrane | phosphatidate (1-16:0, 2-18:1) + H+ + ATP <=> ADP + 1,2-diacylglycerol 3-diphosphate (1-16:0, 2-18:1) | vacuolar membrane | - | - | -
r_3345: PA kinase (1-16:1, 2-18:1), vacuolar membrane | phosphatidate (1-16:1, 2-18:1) + H+ + ATP <=> ADP + 1,2-diacylglycerol 3-diphosphate (1-16:1, 2-18:1) | vacuolar membrane | - | - | -
r_3346: PA kinase (1-18:0, 2-18:1), vacuolar membrane | phosphatidate (1-18:0, 2-18:1) + H+ + ATP <=> ADP + 1,2-diacylglycerol 3-diphosphate (1-18:0, 2-18:1) | vacuolar membrane | - | - | -
r_3347: PA kinase (1-18:1, 2-18:1), vacuolar membrane | phosphatidate (1-18:1, 2-18:1) + H+ + ATP <=> ADP + 1,2-diacylglycerol 3-diphosphate (1-18:1, 2-18:1) | vacuolar membrane | - | - | -
r_4277: acyl-CoA:sn-glycerol-3-phosphate 1-O-acyltransferase | Acyl-CoA + 1-acyl-sn-glycerol 3-phosphate <=> CoA + 1,2-diacyl-sn-glycerol 3-phosphate | endoplasmic reticulum | 2.3.1.51 | ICT1 [YLR099C] or LOA1 [YPR139C] | -
r_4291: D-Glyceraldehyde:NAD+ oxidoreductase | D-glyceraldehyde + H2O + NAD <=> 2 H+ + NADH + D-Glycerate | cytoplasm | 1.2.1.3 | HFD1 [YMR110C] | -
r_4342: Glycerol-2-phosphate phosphohydrolase | H2O + glycerol 2-phosphate(2-) => glycerol + phosphate | cytoplasm | 3.1.3.19 | - | -
r_4435: glycerol-1-phosphate phosphohydrolase | H2O + glycerol 1-phosphate => glycerol + phosphate | cytoplasm | - | GPP1 [YIL053W] or GPP2 [YER062C] | -